One subsystem of Frigoribacterium sp. Leaf8 (dtriadis/ModelSEEDpy), a genome-scale metabolic model of Frigoribacterium sp. Leaf8: 13 reactions and 12 genes.
The model file names no subsystems; reactions are grouped by the subsystem or pathway that their identifiers have in BiGG, VMH, KEGG or MetaCyc, so a group may be only a fragment of its pathway.

1. chorismate:L-glutamine aminotransferase, EC 2.6.1.85
   L-Glutamine + Chorismate <=> L-Glutamate + ADC  (cytosol)
   Genes: ASL10_RS06770 and (ASL10_RS03060 or ASL10_RS07270)

2. 7,8-dihydropteroate:L-glutamate ligase (ADP-forming), EC 6.3.2.12, 6.3.2.17
   ATP + L-Glutamate + Dihydropteroate => ADP + Phosphate + H+ + Dihydrofolate  (cytosol)
   Genes: ASL10_RS12325 and ASL10_RS12325

3. Tetrahydrofolate:L-glutamate gamma-ligase (ADP-forming), EC 6.3.2.17
   ATP + L-Glutamate + Tetrahydrofolate => ADP + Phosphate + H+ + THF-L-glutamate  (cytosol)
   Genes: ASL10_RS12325

4. 4-amino-4-deoxychorismate pyruvate-lyase, EC 4.1.3.38
   ADC => Pyruvate + H+ + ABEE  (cytosol)
   Genes: ASL10_RS06775 or ASL10_RS11335

5. 2-amino-4-hydroxy-6-hydroxymethyl-7,8-dihydropteridine-diphosphate:4-aminobenzoate 2-amino-4-hydroxydihydropteridine-6-methenyltransferase, EC 2.5.1.15
   ABEE + 2-Amino-4-hydroxy-6-hydroxymethyl-7-8-dihydropteridinediphosphate => PPi + H+ + Dihydropteroate  (cytosol)
   Genes: ASL10_RS02650 or ASL10_RS02640

6. 2-amino-4-hydroxy-6-hydroxymethyl-7,8-dihydropteridine:4-aminobenzoate 2-amino-4-hydroxydihydropteridine-6-methenyltransferase, EC 2.5.1.15
   ABEE + 6-hydroxymethyl dihydropterin <=> H2O + Dihydropteroate  (cytosol)
   Genes: ASL10_RS02650 or ASL10_RS02640

7. GTP 8,9-hydrolase, EC 3.5.4.16
   H2O + GTP => Formamidopyrimidine nucleoside triphosphate  (cytosol)
   Genes: ASL10_RS05265

8. formamidopyrimidine nucleoside triphosphate amidohydrolase, EC 3.5.4.16
   H2O + Formamidopyrimidine nucleoside triphosphate <=> Formate + H+ + 2,5-Diaminopyrimidine nucleoside triphosphate  (cytosol)
   Genes: ASL10_RS05265

9. 2,5-Diaminopyrimidine nucleoside triphosphate mutase, EC 3.5.4.16
   2,5-Diaminopyrimidine nucleoside triphosphate <=> 2,5-Diamino-6-(5'-triphosphoryl-3',4'-trihydroxy-2'-oxopentyl)- amino-4-oxopyrimidine  (cytosol)
   Genes: ASL10_RS05265

10. 2-Amino-4-hydroxy-6-(erythro-1,2,3-trihydroxypropyl) dihydropteridine triphosphate hydrolase, EC 3.5.4.16
   2,5-Diamino-6-(5'-triphosphoryl-3',4'-trihydroxy-2'-oxopentyl)- amino-4-oxopyrimidine => H2O + 7,8-Dihydroneopterin 3'-triphosphate  (cytosol)
   Genes: ASL10_RS05265 or ASL10_RS06355

11. 2-Amino-4-hydroxy-6-(erythro-1,2,3-trihydroxypropyl) dihydropteridine triphosphate phosphohydrolase (alkaline optimum), EC 3.1.3.1
   3 H2O + 7,8-Dihydroneopterin 3'-triphosphate => 3 Phosphate + 3 H+ + Dihydroneopterin  (cytosol)
   Genes: ASL10_RS14220

12. 2-amino-4-hydroxy-6-(D-erythro-1,2,3-trihydroxypropyl)-7,8-dihydropteridine glycolaldehyde-lyase, EC 4.1.2.25
   Dihydroneopterin <=> Glycolaldehyde + 6-hydroxymethyl dihydropterin  (cytosol)
   Genes: ASL10_RS02645

13. ATP:2-amino-4-hydroxy-6-hydroxymethyl-7,8-dihydropteridine 6'-pyrophosphotransferase, EC 2.7.6.3
   ATP + 6-hydroxymethyl dihydropterin => AMP + H+ + 2-Amino-4-hydroxy-6-hydroxymethyl-7-8-dihydropteridinediphosphate  (cytosol)
   Genes: ASL10_RS02640

Subsystem: Folate biosynthesis